Butanoate metabolism - Cutibacterium acnes subsp. defendens ATCC 11828
KEGG pathway pad00650
Organism: Cutibacterium acnes subsp. defendens ATCC 11828 (Prokaryotes > Bacteria > Actinomycetota > Cutibacterium)
Projected from a reference pathway through KEGG orthologs, so not all of it need apply to this organism.
Only part of this genome's gene assignments is listed here.
Class: Metabolism > Carbohydrate metabolism

Reactions
Succinate semialdehyde => Succinate. Succinate semialdehyde + NAD+ + H2O <=> Succinate + NADH + H+ (R00713, EC 1.2.1.16). Catalysed by succinate-semialdehyde dehydrogenase / glutarate-semialdehyde dehydrogenase: TIIST44_05005.
Succinate semialdehyde => Succinate. Succinate semialdehyde + NADP+ + H2O <=> Succinate + NADPH + H+ (R00714, EC 1.2.1.16, 1.2.1.79). Catalysed by succinate-semialdehyde dehydrogenase / glutarate-semialdehyde dehydrogenase: TIIST44_05005.
Succinate <=> Fumarate. Quinone + Succinate <=> Hydroquinone + Fumarate (R02164, EC 1.3.5.1). Catalysed by succinate dehydrogenase flavoprotein subunit: sdhA (TIIST44_00165), sdhA (TIIST44_09885); succinate dehydrogenase iron-sulfur subunit: TIIST44_00160, TIIST44_09880; succinate dehydrogenase cytochrome b subunit: TIIST44_00170, TIIST44_09890.
Pyruvate => Acetyl-CoA. 2 Reduced ferredoxin + Acetyl-CoA + CO2 + 2 H+ <=> 2 Oxidized ferredoxin + Pyruvate + CoA (R01196, EC 1.2.7.1, 1.2.7.11). Catalysed by 2-oxoglutarate/2-oxoacid ferredoxin oxidoreductase subunit alpha: TIIST44_02310; 2-oxoglutarate/2-oxoacid ferredoxin oxidoreductase subunit beta: TIIST44_02315; pyruvate-ferredoxin/flavodoxin oxidoreductase: TIIST44_05460.
Succinyl-CoA <=> Succinate. Succinyl-CoA + Acetate <=> Acetyl-CoA + Succinate (R10343, EC 2.8.3.18). Catalysed by succinyl-CoA:acetate CoA-transferase: TIIST44_03040.
